Lactobacillus plantarum strain P14 (Tjmoutinho/Lactobacillus), a genome-scale metabolic model of Lactiplantibacillus plantarum: subsystems with one or two reactions
The model file names no subsystems; reactions are grouped by the subsystem or pathway that their identifiers have in BiGG, VMH, KEGG or MetaCyc, so a group may be only a fragment of its pathway.

1. Isochorismate pyruvate-hydrolase, EC 3.3.2.1
   H2O + Isochorismate → Pyruvate + 2,3-Dihydroxy-2,3-dihydrobenzoate  (cytosol)
   Genes: 1590_._351_._peg_._333
Subsystem: Biosynthesis of siderophore group nonribosomal peptides

1. trans-2-Methyl-5-isopropylhexa-2,5-dienal dehydrogenase, EC 1.2.1.-
   H2O + NAD + trans-2-Methyl-5-isopropylhexa-2,5-dienal ⇌ NADH + 2 H+ + trans-2-Methyl-5-isopropylhexa-2,5-dienoic acid  (cytosol)
   Genes: 1590_._351_._peg_._2357
2. cis-2-Methyl-5-isopropylhexa-2,5-dienal dehydrogenase, EC 1.2.1.-
   H2O + NAD + cis-2-Methyl-5-isopropylhexa-2,5-dienal ⇌ NADH + 2 H+ + cis-2-Methyl-5-isopropylhexa-2,5-dienoic acid  (cytosol)
   Genes: 1590_._351_._peg_._2357
Subsystem: Limonene and pinene degradation

1. S-ribosylhomocysteine lyase, EC 4.4.1.21
   S-Ribosylhomocysteine → Homocysteine + 4-5-dihydroxy-2-3-pentanedione  (cytosol)
   Genes: 1590_._351_._peg_._2715
Subsystem: S-adenosyl-L-methionine cycle I

1. Guanosine aminohydrolase, EC 3.5.4.15
   H2O + H+ + Guanosine ⇌ NH3 + Xanthosine  (cytosol)
   Genes: 1590_._351_._peg_._2372
Subsystem: superpathway of purines degradation in plants

1. Spermidine:putrescine 4-aminobutyltransferase (propane-1,3-diamine-forming), EC 2.5.1.44, 2.5.1.45
   Putrescine + Spermidine ⇌ 1,3-Propanediamine + Homospermidine  (cytosol)
   Genes: 1590_._351_._peg_._2314
Subsystem: homospermidine biosynthesis

1. diphosphate phosphohydrolase, EC 3.6.1.1
   H2O + PPi → 2 Phosphate + H+  (cytosol)
   Genes: 1590_._351_._peg_._492
Subsystem: (aminomethyl)phosphonate degradation

1. Putrescine:putrescine 4-aminobutyltransferase (ammonia-forming), EC 2.5.1.44
   2 Putrescine ⇌ NH3 + Homospermidine  (cytosol)
   Genes: 1590_._351_._peg_._2314
Subsystem: Tropane, piperidine and pyridine alkaloid biosynthesis

1. galactarate hydro-lyase (5-dehydro-4-deoxy-D-glucarate-forming), EC 4.2.1.42
   D-Mucic acid → H2O + 5-Dehydro-4-deoxy-D-glucarate  (cytosol)
   Genes: 1590_._351_._peg_._2668
2. rxn07493, EC 2.7.7.-, 2.7.7.69
   Phosphate + H+ + GDP-L-galactose ⇌ GDP + L-Galactose 1-phosphate  (cytosol)
   Genes: 1590_._351_._peg_._522
Subsystem: Ascorbate and aldarate metabolism

1. 2-deoxy-D-gluconate 3-dehydrogenase, EC 1.1.1.125
   NAD + 2-Deoxy-D-gluconate ⇌ NADH + H+ + 3-Dehydro-2-deoxy-D-gluconate  (cytosol)
   Genes: 1590_._351_._peg_._1368
Subsystem: 2-deoxy-D-glucose 6-phosphate degradation

1. 1D-myo-Inositol 1-phosphate phosphohydrolase, EC 3.1.3.25
   H2O + Inositol 1-phosphate → Phosphate + L-Inositol  (cytosol)
   Genes: 1590_._351_._peg_._763
2. 1D-myo-Inositol 4-phosphate phosphohydrolase, EC 3.1.3.25
   H2O + Inositol 4-phosphate → Phosphate + L-Inositol  (cytosol)
   Genes: 1590_._351_._peg_._763
Subsystem: Inositol phosphate metabolism

1. N-(D-1-carboxyethyl)-beta-alanine:NAD+ oxidoreductase (beta-alanine-forming), EC 1.5.1.26
   H2O + NAD + beta-Alanopine ⇌ NADH + Pyruvate + H+ + beta-Alanine  (cytosol)
   Genes: 1590_._351_._peg_._518
Subsystem: pyruvate fermentation to opines

1. L-Citrulline N5-carbamoyldihydrolase, EC 3.5.1.20
   H2O + 2 H+ + Citrulline ⇌ CO2 + NH3 + Ornithine  (cytosol)
   Genes: 1590_._351_._peg_._1264 or 1590_._351_._peg_._1392 or 1590_._351_._peg_._2356
Subsystem: L-proline biosynthesis II (from arginine)

1. UDP-N-acetyl-D-mannosamine:N-acetyl-beta-D-glucosaminyldiphosphoundecaprenol beta-1,4-N-acetylmannosaminyltransferase, EC 2.4.1.187
   UDP-N-acetyl-D-mannosamine + Undecaprenyl diphospho N-acetyl-glucosamine ⇌ UDP + N-Acetyl-beta-D-mannosaminyl-1,4-N-acetyl-D- glucosaminyldiphosphoundecaprenol  (cytosol)
   Genes: 1590_._351_._peg_._3068
Subsystem: poly(ribitol phosphate) wall teichoic acid biosynthesis I (B. subtilis)

1. sucrose:sucrose 1'-beta-D-fructosyltransferase, EC 2.4.1.99
   2 Sucrose ⇌ D-Glucose + 1F-beta-D-Fructosylsucrose  (cytosol)
   Genes: 1590_._351_._peg_._2200 or 1590_._351_._peg_._3067
Subsystem: fructan biosynthesis

1. glycerol transport in/out via diffusion reversible
   Glycerol [cytosol] ⇌ Glycerol [extracellular]
   Genes: 1590_._351_._peg_._1313 or 1590_._351_._peg_._1609 or 1590_._351_._peg_._1665 or 1590_._351_._peg_._1848 or 1590_._351_._peg_._2653
Subsystem: glycerol degradation I

1. ATP:3'-dephospho-CoA 5-triphosphoribosyltransferase, EC 2.4.2.52, 2.7.8.25
   ATP + Dephospho-CoA ⇌ Adenine + 2'-(5''-triphosphoribosyl)-3'-dephospho-CoA  (cytosol)
   Genes: 1590_._351_._peg_._3105
Subsystem: citrate lyase activation

1. rxn03762, EC 2.5.1.66
   L-Arginine + Glyceraldehyde3-phosphate ⇌ Phosphate + H+ + L-N2-(2-Carboxyethyl)arginine  (cytosol)
   Genes: 1590_._351_._peg_._3116 or 1590_._351_._peg_._3276
Subsystem: Clavulanic acid biosynthesis

1. acetyl-CoA:acetoacetyl-CoA C-acetyltransferase (thioester-hydrolysing, carboxymethyl-forming), EC 2.3.3.10, 4.1.3.5
   H2O + Acetyl-CoA + Acetoacetyl-CoA → CoA + H+ + HMG-CoA  (cytosol)
   Genes: 1590_._351_._peg_._687
Subsystem: Synthesis and degradation of ketone bodies

1. Glutathione: 15-HPETE oxidoreductase, EC 1.11.1.9
   2 GSH + 15(S)-HPETE ⇌ H2O + Oxidized glutathione + 15(S)-HETE  (cytosol)
   Genes: 1590_._351_._peg_._1709
2. Glutathione: 5-HPETE oxidoreductase, EC 1.11.1.9
   2 GSH + 5(S)-HPETE ⇌ H2O + Oxidized glutathione + 5-HETE  (cytosol)
   Genes: 1590_._351_._peg_._1709
Subsystem: Arachidonic acid metabolism

1. rxn07261, EC 2.7.8.1
   CMP + 2 H+ + Plasmenylethanolamine ⇌ CDPethanolamine + 1-Alkenyl-2-acylglycerol  (cytosol)
   Genes: 1590_._351_._peg_._808
2. CDPethanolamine:1-alkyl-2-acylglycerol ethanolaminephosphotransferase, EC 2.7.8.1
   CDPethanolamine + 1-Alkyl-2-acylglycerol ⇌ CMP + 2 H+ + 1-Alkyl-2-acylglycerophosphoethanolamine  (cytosol)
   Genes: 1590_._351_._peg_._808
Subsystem: Ether lipid metabolism

1. ATP:lipoate adenylyltransferase, EC 2.7.7.63
   ATP + Lipoate ⇌ PPi + Lipoyl-AMP  (cytosol)
   Genes: 1590_._351_._peg_._2234 or 1590_._351_._peg_._2307
Subsystem: Lipoic acid metabolism

1. UDP galactose:undecaprenyl-phosphate galactose phosphotransferase, EC 2.7.8.6
   UDP-galactose + Undecaprenylphosphate ⇌ UMP + alpha-D-Galactosyl-diphosphoundecaprenol  (cytosol)
   Genes: 1590_._351_._peg_._1053 or 1590_._351_._peg_._1211 or 1590_._351_._peg_._724
Subsystem: succinoglycan biosynthesis

1. rxn03921, EC 1.2.1.-
   H2O + NAD + 1-Hydroxy-2-naphthaldehyde ⇌ NADH + 2 H+ + 1-Hydroxy-2-naphthoate  (cytosol)
   Genes: 1590_._351_._peg_._2357
2. 2-formylbenzoate:NAD+ oxidoreductase, EC 1.2.1.78
   H2O + NAD + o-Formylbenzoic acid ⇌ NADH + 2 H+ + Phthalate  (cytosol)
   Genes: 1590_._351_._peg_._2357
Subsystem: Polycyclic aromatic hydrocarbon degradation

1. trans-3-Chloro-2-propene-1-ol:NAD+ oxidoreductase, EC 1.1.1.1
   NAD + trans-3-Chloro-2-propene-1-ol ⇌ NADH + H+ + 3-Chloroallyl aldehyde  (cytosol)
   Genes: 1590_._351_._peg_._1493 or 1590_._351_._peg_._1805 or 1590_._351_._peg_._1951 or 1590_._351_._peg_._2097 or 1590_._351_._peg_._336
2. cis-3-Chloro-2-propene-1-ol:NAD+ oxidoreductase, EC 1.1.1.1
   NAD + cis-3-Chloro-2-propene-1-ol ⇌ NADH + H+ + cis-3-Chloroallyl aldehyde  (cytosol)
   Genes: 1590_._351_._peg_._1493 or 1590_._351_._peg_._1805 or 1590_._351_._peg_._1951 or 1590_._351_._peg_._2097 or 1590_._351_._peg_._336
Subsystem: Chloroalkane and chloroalkene degradation

1. S-Adenosyl-L-methionine:5,7,4'-trihydroxyflavone 4'-O-methyltransferase, EC 2.1.1.75
   S-Adenosyl-L-methionine + Apigenin ⇌ S-Adenosyl-homocysteine + H+ + Acacetin  (cytosol)
   Genes: 1590_._351_._peg_._1089 or 1590_._351_._peg_._367
Subsystem: Flavone and flavonol biosynthesis

1. (R)-Acetoin racemase, EC 5.1.2.4
   ACTN ⇌ (S)-Acetoin  (cytosol)
   Genes: 1590_._351_._peg_._300
Subsystem: Butanoate metabolism

1. Farnesyl diphosphate:Isopentenyl diphosphate farnesyl cistransferase, EC 2.5.1.-
   Isopentenyldiphosphate + Farnesyldiphosphate → PPi + H+ + trans,trans,cis-Geranylgeranyl diphosphate  (cytosol)
   Genes: 1590_._351_._peg_._673
Subsystem: rubber biosynthesis

1. nitrite:NADP+ oxidoreductase, EC 1.7.1.2, 1.7.1.3
   H2O + NADP + Nitrite ⇌ NADPH + H+ + Nitrate  (cytosol)
   Genes: 1590_._351_._peg_._868
Subsystem: Nitrogen metabolism

1. dimethylallyl-diphosphate:leachianone-G 2''-dimethylallyltransferase, EC 2.5.1.71
   DMAPP + Leachianone G ⇌ PPi + H+ + Sophoraflavanone G  (cytosol)
   Genes: 1590_._351_._peg_._260
Subsystem: sophoraflavanone G biosynthesis

1. galactitol-1-phosphate:NAD+ oxidoreductase, EC 1.1.1.251
   NAD + Galactitol 1-phosphate ⇌ NADH + L-Tagatose 6-phosphate  (cytosol)
   Genes: 1590_._351_._peg_._1401
Subsystem: galactitol degradation

1. Phosphoenolpyruvate:glycerone phosphotransferase, EC 2.7.1.121
   Phosphoenolpyruvate + Glycerone ⇌ Pyruvate + Glycerone-phosphate  (cytosol)
   Genes: 1590_._351_._peg_._1664 or 1590_._351_._peg_._1664 or 1590_._351_._peg_._1663 or (1590_._351_._peg_._1661 or 1590_._351_._peg_._1662)
Subsystem: glycerol degradation V

1. primary_alcohol:NAD+ oxidoreductase, EC 1.1.1.1, 1.1.1.71
   NAD + 1-Alcohol ⇌ NADH + H+ + RCHO  (cytosol)
   Genes: 1590_._351_._peg_._1493 or 1590_._351_._peg_._1805 or 1590_._351_._peg_._1951 or 1590_._351_._peg_._2097 or 1590_._351_._peg_._336
2. Acetyl-CoA:acetyl-CoA C-acetyltransferase, EC 2.3.1.9
   2 Acetyl-CoA → CoA + Acetoacetyl-CoA  (cytosol)
Subsystem: Fatty Acid Degradation

1. rxn11040, EC 1.1.1.343, 1.1.1.44
   NAD + 6-Phospho-D-gluconate ⇌ NADH + CO2 + D-Ribulose5-phosphate  (cytosol)
   Genes: 1590_._351_._peg_._1035 or 1590_._351_._peg_._228
Subsystem: heterolactic fermentation

1. F(1)-ATPase, EC 3.6.3.14, 7.1.2.2
   ADP [cytosol] + Phosphate [cytosol] + 4 H+ [extracellular] ⇌ H2O [cytosol] + ATP [cytosol] + 3 H+ [cytosol]
   Genes: 1590_._351_._peg_._3112 and 1590_._351_._peg_._3113 and 1590_._351_._peg_._3114 and 1590_._351_._peg_._3115
Subsystem: ATP biosynthesis

1. alanine racemase, EC 5.1.1.1
   L-Alanine ⇌ D-Alanine  (cytosol)
   Genes: 1590_._351_._peg_._3264 or 1590_._351_._peg_._213
2. D-AlanineD-Alanine ligase (ADP-forming), EC 6.3.2.4
   ATP + 2 D-Alanine → ADP + Phosphate + H+ + Ala-Ala  (cytosol)
Subsystem: D-Alanine metabolism

1. (S)-malate hydro-lyase (fumarate-forming), EC 4.2.1.2
   L-Malate ⇌ H2O + Fumarate  (cytosol)
   Genes: 1590_._351_._peg_._2599
Subsystem: Citrate cycle (TCA cycle)

1. CTP:3-deoxy-D-manno-octulosonate cytidylyltransferase, EC 2.7.7.38
   CTP + KDO → PPi + H+ + CMP-KDO  (cytosol)
   Genes: 1590_._351_._peg_._672
Subsystem: Lipopolysaccharide biosynthesis

1. D-lactate dehydrogenase, EC 1.1.-.-, 1.1.2.4, 1.1.5.-
   D-Lactate + Ubiquinone-8 → Pyruvate + Ubiquinol-8  (cytosol)
   Genes: 1590_._351_._peg_._2807 or 1590_._351_._peg_._679
Subsystem: superpathway of methylglyoxal degradation

1. dihydronicotinamide adenine dinucleotide-coenzyme Q reductase, EC 1.6.5.2, 1.6.5.3, 1.6.5.9
   NADH + H+ + Ubiquinone-8 → NAD + Ubiquinol-8  (cytosol)
   Genes: 1590_._351_._peg_._1788
Subsystem: aerobic respiration I (cytochrome c)

1. 2'-hydroxybiphenyl-2-sulfinate sulfohydrolase, EC 3.13.1.3
   H2O + 2'-Hydroxybiphenyl-2-sulfinate ⇌ Sulfite + 2-Biphenylol  (cytosol)
   Genes: 1590_._351_._peg_._1460 or 1590_._351_._peg_._1668 or 1590_._351_._peg_._1682 or 1590_._351_._peg_._1685
Subsystem: dibenzothiophene desulfurization

1. 3-Ketolactose galactohydrolase, EC 3.2.1.23
   H2O + 3-Ketolactose ⇌ beta-D-Glucose + 3-Keto-beta-D-galactose  (cytosol)
   Genes: 1590_._351_._peg_._1339
Subsystem: lactose degradation II

1. violaxanthin-neoxanthin isomerase (epoxide-opening), EC 5.3.99.9
   Violaxanthin ⇌ Neoxanthin  (cytosol)
   Genes: 1590_._351_._peg_._1085 or 1590_._351_._peg_._2925
2. violaxanthin-neoxanthin isomerase (epoxide-opening), EC 5.3.99.9
   9'-cis-Neoxanthin ⇌ 9-cis-Violaxanthin  (cytosol)
   Genes: 1590_._351_._peg_._1085 or 1590_._351_._peg_._2925
Subsystem: Carotenoid biosynthesis

1. (Z)-phenylacetaldehyde-oxime hydro-lyase, EC 4.99.1.7
   (Z)-Phenylacetaldehyde oxime ⇌ H2O + Benzyl cyanide  (cytosol)
   Genes: 1590_._351_._peg_._3264
Subsystem: Cyanoamino acid metabolism

1. geranylgeranyl-diphosphate:isopentenyl-diphosphate transtransferase, EC 2.5.1.81
   Isopentenyldiphosphate + Geranylgeranyl diphosphate → PPi + H+ + pendp  (cytosol)
   Genes: (1590_._351_._peg_._2555 or 1590_._351_._peg_._2616) or 1590_._351_._peg_._2556
Subsystem: ophiobolin F biosynthesis

1. Trichloroethanol:NAD+ oxidoreductase, EC 1.1.1.1
   NADH + H+ + Chloral hydrate ⇌ H2O + NAD + Trichloroethanol  (cytosol)
   Genes: 1590_._351_._peg_._1493 or 1590_._351_._peg_._1805 or 1590_._351_._peg_._1951 or 1590_._351_._peg_._2097 or 1590_._351_._peg_._336
Subsystem: Metabolism of xenobiotics by cytochrome P450

1. CMP-N-acetylneuraminate:alpha-N-acetylneuraminyl-2,3-beta-D-galactoside alpha-2,8-N-acetylneuraminyltransferase, EC 2.4.99.8
   CMP-N-acetylneuraminate + GM3 ⇌ CMP + H+ + GD3  (cytosol)
   Genes: 1590_._351_._peg_._282
2. D-Galactosyl-N-acetyl-D-galactosaminyl-(N-acetylneuraminyl)-D- galactosyl-D-glucosylceramide galactohydrolase, EC 3.2.1.23
   H2O + GM1 ⇌ Galactose + GM2  (cytosol)
   Genes: 1590_._351_._peg_._1339
Subsystem: Glycosphingolipid biosynthesis - ganglio series

1. 4-Carboxymuconolactone carboxy-lyase, EC 4.1.1.44
   H+ + 4-Carboxymuconolactone → CO2 + 3-oxoadipate-enol-lactone  (cytosol)
   Genes: 1590_._351_._peg_._1059 or 1590_._351_._peg_._1932
2. 4-hydroxybenzoate,NADPH:oxygen oxidoreductase (1-hydroxylating, decarboxylating), EC 1.14.13.64
   H2O + NADP + CO2 + Quinol → NADPH + O2 + 2 H+ + 4-Hydroxybenzoate  (cytosol)
Subsystem: Benzoate degradation

1. S-methylmethionine homocysteine transmethylase, EC 2.1.1.10
   Homocysteine + S-Methyl-L-methionine ⇌ 2 L-Methionine + H+  (cytosol)
   Genes: 1590_._351_._peg_._1129
Subsystem: L-methionine salvage from L-homocysteine

1. 2-Isopentenyl-diphosphate:ATP delta2-isopentenyltransferase, EC 2.5.1.-, 2.5.1.112
   ATP + DMAPP ⇌ PPi + H+ + Isopentenyl-ATP  (cytosol)
   Genes: 1590_._351_._peg_._848
2. 2-Isopentenyl-diphosphate:ADP delta2-isopentenyltransferase, EC 2.5.1.-, 2.5.1.112
   ADP + DMAPP ⇌ PPi + H+ + Isopentenyl-ADP  (cytosol)
   Genes: 1590_._351_._peg_._848
Subsystem: Zeatin biosynthesis

1. rxn02604, EC 3.2.1.119
   Mandelonitrile + Vicianose ⇌ H2O + (R)-Vicianin  (cytosol)
   Genes: 1590_._351_._peg_._1453 or 1590_._351_._peg_._1457
Subsystem: vicianin bioactivation

1. rxn04658, EC 1.2.1.-
   NADPH + H+ + N2-Acetyl-L-aminoadipyl-delta-phosphate → NADP + Phosphate + N2-Acetyl-L-aminoadipate semialdehyde  (cytosol)
   Genes: 1590_._351_._peg_._2357
Subsystem: L-lysine biosynthesis V

1. (2E,6E)-farnesyl-diphosphate lyase [(3E,6E)-alpha-farnesene-forming], EC 4.2.3.46
   Farnesyldiphosphate ⇌ PPi + H+ + alpha-Farnesene  (cytosol)
   Genes: 1590_._351_._peg_._659
Subsystem: Sesquiterpenoid and triterpenoid biosynthesis

1. 5-fluorouridine monophosphate:diphosphate phospho-alpha-D-ribosyl-transferase, EC 2.4.2.10
   PRPP + 5-FU ⇌ PPi + 5-Fluorouridine monophosphate  (cytosol)
   Genes: 1590_._351_._peg_._2243
2. 5'-deoxy-5-fluorocytidine aminohydrolase, EC 3.5.4.5
   H2O + H+ + 5'-Deoxy-5-fluorocytidine ⇌ NH3 + Doxifluridine  (cytosol)
   Genes: 1590_._351_._peg_._279
Subsystem: Drug metabolism - other enzymes

1. AMID5, EC 3.5.1.4
   H2O + Acrylamide → NH3 + Acrylate  (cytosol)
   Genes: 1590_._351_._peg_._3330
Subsystem: Styrene degradation

1. methyloxaloacetate carboxy-lyase (2-oxobutanoate-forming), EC 4.1.1.3
   CO2 + 2-Oxobutyrate ⇌ H+ + Methyloxaloacetate  (cytosol)
   Genes: 1590_._351_._peg_._400
Subsystem: C5-Branched dibasic acid metabolism

1. 4-Hydroxyphenylpyruvate:oxygen oxidoreductase (decarboxylating), EC 1.2.3.13
   O2 + 2 p-hydroxyphenylpyruvate ⇌ 2 CO2 + 2 4-Hydroxyphenylacetate  (cytosol)
   Genes: 1590_._351_._peg_._1429 or 1590_._351_._peg_._1431 or 1590_._351_._peg_._2318 or 1590_._351_._peg_._2319 or 1590_._351_._peg_._2786 or 1590_._351_._peg_._2788
2. 3,4-Dihydroxyphenylethyleneglycol:NAD+ oxidoreductase, EC 1.1.1.1
   NAD + 3,4-Dihydroxyphenylethyleneglycol ⇌ NADH + H+ + 3,4-Dihydroxymandelaldehyde  (cytosol)
   Genes: 1590_._351_._peg_._1493 or 1590_._351_._peg_._1805 or 1590_._351_._peg_._1951 or 1590_._351_._peg_._2097 or 1590_._351_._peg_._336
Subsystem: Tyrosine metabolism

1. ATP:Sedoheptulose 7-phosphate 1-phosphotransferase, EC 2.7.1.11
   ATP + Sedoheptulose7-phosphate ⇌ ADP + H+ + Sedoheptulose 1,7-bisphosphate  (cytosol)
   Genes: 1590_._351_._peg_._543 or (1590_._351_._peg_._21 or 1590_._351_._peg_._2514)
Subsystem: sedoheptulose bisphosphate bypass

1. D-glucose-6-phosphate:NADP+ 1-oxidoreductase, EC 1.1.1.363, 1.1.1.49
   NADP + D-glucose-6-phosphate ⇌ NADPH + H+ + 6-phospho-D-glucono-1-5-lactone  (cytosol)
   Genes: 1590_._351_._peg_._2279
Subsystem: pentose phosphate pathway (oxidative branch) I

1. D-Arabinonate hydro-lyase, EC 4.2.1.5
   D-Arabinonate ⇌ H2O + 2-Dehydro-3-deoxy-D-xylonate  (cytosol)
   Genes: 1590_._351_._peg_._1637
Subsystem: superpathway of pentose and pentitol degradation

1. (S)-3-methyl-2-oxopentanoate:NAD+ 2-oxidoreductase (CoA-methylbutanoylating), EC 1.2.1.-, 1.2.1.25
   NAD + CoA + 3MOP → NADH + CO2 + 2-Methylbutyryl-CoA  (cytosol)
Subsystem: L-isoleucine degradation I

1. 4-methyl-2-oxopentanoate:NAD+ oxidoreductase (CoA-mehtylpropanoylating), EC 1.2.1.25
   NAD + CoA + 4MOP → NADH + CO2 + Isovaleryl-CoA  (cytosol)
Subsystem: L-leucine degradation I

1. UDP-N-acetyl-D-glucosamine:undecaprenyl-phosphate N-acetyl-D-glucosamine phosphotransferase, EC 2.7.8.33
   UDP-N-acetylglucosamine + Undecaprenylphosphate → UMP + Undecaprenyl diphospho N-acetyl-glucosamine  (cytosol)
Subsystem: enterobacterial common antigen biosynthesis

1. Squalene synthase, EC 2.5.1.21
   NADP + 2 PPi + H+ + Supraene → NADPH + 2 Farnesyldiphosphate  (cytosol)
Subsystem: superpathway of ergosterol biosynthesis I